One subsystem of Model Exported from COBRA Toolbox (emilpaulitz/PCM), a genome-scale metabolic model of an organism or community that the file does not name: 20 reactions and 18 genes.

- NADP+ + 2-C-Methyl-D-erythritol_4-phosphate <=> NADPH + H+, proton + 1-Deoxy-D-xylulose_5-phosphate in the chloroplast. 1-deoxy-D-xylulose-5-phosphate_isomeroreductase (EC 1.1.1.267), encoded by ATBla_1_5G61450.
- 3 NADPH + 3 H+, proton + Geranylgeranyl_diphosphate => 3 NADP+ + [PR010401] Phytyl_diphosphate in the chloroplast. geranylgeranyl reductase (EC 1.3.1.83), encoded by ATBla_1_1G66620.
- 2 H+, proton + 2 Reduced ferredoxin + [PR0101] 1-Hydroxy-2-methyl-2-butenyl_4-diphosphate => H2O, water + [PR0101] Isopentenyl_diphosphate + 2 Oxidized ferredoxin in the chloroplast. isopentenyl-diphosphate:ferredoxin oxidoreductase (EC 1.17.7.4), encoded by ATBla_1_4G41320.
- [PR0101] Isopentenyl_diphosphate <=> Dimethylallyl_diphosphate in the chloroplast. isopentenyl-diphosphate Delta3-Delta2-isomerase (EC 5.3.3.2), encoded by ATBla_1_3G11860 or ATBla_1_5G24240.
- [PR0101] Isopentenyl_diphosphate + Dimethylallyl_diphosphate => Diphosphate, Pyrophosphate + Geranyl_diphosphate in the chloroplast. dimethylallyltranstransferase_d0 (EC 2.5.1.1), no gene assigned.
- Cytidine triphosphate + H+, proton + 2-C-Methyl-D-erythritol_4-phosphate <=> Diphosphate, Pyrophosphate + 4-Cytidine_5-diphospho-2-C-methyl-D-erythritol in the chloroplast. 2-C-methyl-D-erythritol 4-phosphate cytidylyltransferase (EC 2.7.7.60), encoded by ATBla_1_2G11340.
- [PR0101] Isopentenyl_diphosphate + [PR010301] trans_trans-Farnesyl_diphosphate <=> Diphosphate, Pyrophosphate + Geranylgeranyl_diphosphate in the chloroplast. geranylgeranyl pyrophosphate synthetase d0 (EC 2.5.1.29), encoded by ATBla_1_2G18760 or ATBla_1_3G23590 or ATBla_1_3G23620 or ATBla_1_3G38310 or ATBla_1_4G43670 or At1g17050 or At1g78510 or (ATBla_1_2G18760 and ATBla_1_4G45340) or (ATBla_1_4G43670 and ATBla_1_4G45340).
- 3 H+, proton + [PR0101] Isopentenyl_diphosphate + Geranylgeranyl_diphosphate => Diphosphate, Pyrophosphate + all-trans-Pentaprenyl diphosphate in the chloroplast. geranylgeranyl-diphosphate:isopentenyl-diphosphate transtransferase (EC 2.5.1.81), no gene assigned. Imported from aragem model, gpr from Uniprot
- 3 H+, proton + 2 [PR0101] Isopentenyl_diphosphate + Geranylgeranyl_diphosphate => 2 Diphosphate, Pyrophosphate + all-trans-Hexaprenyl diphosphate in the chloroplast. geranylgeranyl-diphosphate:isopentenyl-diphosphate transferase (adding 2 isopentenyl units) (EC 2.5.1.82), no gene assigned. Evidence and GPR from Uniprot or BRENDA
- Adenosine 5-triphosphate + 4-Cytidine_5-diphospho-2-C-methyl-D-erythritol => Adenosine 5-diphosphate + H+, proton + 2-Phospho-4-cytidine_5-diphospho-2-C-methyl-D-erythritol in the chloroplast. CDP-ME_kinase (EC 2.7.1.148), encoded by ATBla_1_2G26380.
- 2 H+, proton + 2 Reduced ferredoxin + [PR0101] 1-Hydroxy-2-methyl-2-butenyl_4-diphosphate => H2O, water + 2 Oxidized ferredoxin + Dimethylallyl_diphosphate in the chloroplast. dimethylallyl diphosphate:ferredoxin oxidoreductase (EC 1.17.7.4), encoded by ATBla_1_4G41320.
- Dimethylallyl_diphosphate => Diphosphate, Pyrophosphate + Isoprene in the chloroplast. dimethylallyl-diphosphate diphosphate-lyase (isoprene-forming) (EC 4.2.3.27), no gene assigned. Evidence and GPR from Uniprot or BRENDA
- Pyruvate + H+, proton + Glyceraldehyde 3-phosphate => CO2, carbon dioxide + 1-Deoxy-D-xylulose_5-phosphate in the chloroplast. 1-deoxy-D-xylulose-5-phosphate_synthase (EC 2.2.1.7), encoded by ATBla_1_3G30770 or ATBla_1_4G22630.
- H+, proton + 2 Reduced ferredoxin + 2-C-Methyl-D-erythritol 2 4-cyclodiphosphate => H2O, water + 2 Oxidized ferredoxin + [PR0101] 1-Hydroxy-2-methyl-2-butenyl_4-diphosphate in the chloroplast. (E)-4-hydroxy-3-methylbut-2-enyl-diphosphate synthase (EC 1.17.7.1), no gene assigned.
- 3 H+, proton + 7 [PR0101] Isopentenyl_diphosphate + Geranyl_diphosphate => 7 Diphosphate, Pyrophosphate + all-trans-Nonaprenyl diphosphate in the chloroplast. geranyl-diphosphate:isopentenyl-diphosphate transtransferase (adding 7 isopentenyl units) (EC 2.5.1.84), no gene assigned. Imported from aragem model, gpr from Uniprot
- 3 H+, proton + 3 [PR0101] Isopentenyl_diphosphate + [PR010301] trans_trans-Farnesyl_diphosphate => 3 Diphosphate, Pyrophosphate + all-trans-Hexaprenyl diphosphate in the chloroplast. (2E,6E)-farnesyl-diphosphate:isopentenyl-diphosphate farnesyltranstransferase (adding 3 isopentenyl units) (EC 2.5.1.83), no gene assigned. Evidence and GPR from Uniprot or BRENDA
- 3 H+, proton + 4 [PR0101] Isopentenyl_diphosphate + [PR010301] trans_trans-Farnesyl_diphosphate => 4 Diphosphate, Pyrophosphate + all-trans-Heptaprenyl diphosphate in the chloroplast. (2E,6E)-farnesyl-diphosphate:isopentenyl-diphosphate farnesyltranstransferase (adding 4 isopentenyl units) (EC 2.5.1.30), no gene assigned. Evidence and GPR from Uniprot or BRENDA
- 3 H+, proton + 5 [PR0101] Isopentenyl_diphosphate + [PR010301] trans_trans-Farnesyl_diphosphate => 5 Diphosphate, Pyrophosphate + all-trans-Octaprenyl diphosphate in the chloroplast. (2E,6E)-farnesyl-diphosphate:isopentenyl-diphosphate farnesyltranstransferase (adding 5 isopentenyl units) (EC 2.5.1.90), no gene assigned. Evidence and GPR from Uniprot or BRENDA
- 2-Phospho-4-cytidine_5-diphospho-2-C-methyl-D-erythritol => Cytidine 5-monophosphate + 2-C-Methyl-D-erythritol 2 4-cyclodiphosphate in the chloroplast. 2-Phospho-4-(cytidine 5'-diphospho)-2-C-methyl-D-erythritol CMP-lyase (cyclizing) (EC 4.6.1.12), encoded by ATBla_1_1G56700.
- [PR0101] Isopentenyl_diphosphate + Geranyl_diphosphate => Diphosphate, Pyrophosphate + [PR010301] trans_trans-Farnesyl_diphosphate in the chloroplast. (2E,6E)-farnesyl diphosphate synthase (EC 2.5.1.10), encoded by ATBla_1_3G23590 or ATBla_1_3G23620 or ATBla_1_3G38310 or (ATBla_1_2G18760 and ATBla_1_4G45340) or (ATBla_1_4G43670 and ATBla_1_4G45340).

Subsystem: terpenoid backbone biosynthesis